Path2Models BMID000000141445: Polyketide sugar unit biosynthesis
Organism: Rhodobacter sphaeroides (strain ATCC 17029 / ATH 2.4.9)
4 reactions and 13 genes.
The model assigns no subsystems; reactions are grouped by the KEGG pathway of their KEGG reaction, so a group may be only a fragment of its pathway. Arrows are two-way because the pipeline did not curate directions.

reaction | equation | compartment | EC | gene rule | PMID
dTDP-6-deoxy-L-talose:NADP+ 4-oxidoreductase | H(+) + dTDP-4-dehydro-6-deoxy-L-mannose(2-) + NADPH <=> NADP(+) + dTDP-6-deoxy-beta-L-mannose | intracellular | 1.1.1.133, 1.1.1.134 | Rsph17029_4077 or MetaCyc_GHC8_4146_MONOMER | -
dTDP-4-dehydro-6-deoxy-D-glucose 3,5-epimerase | dTDP-4-dehydro-6-deoxy-L-mannose(2-) <=> dTDP-4-dehydro-6-deoxy-alpha-D-glucose | intracellular | 5.1.3.13 | Rsph17029_1653 or Rsph17029_4079 or MetaCyc_GHC8_1680_MONOMER or MetaCyc_GHC8_4148_MONOMER | -
dTDPglucose 4,6-hydro-lyase | H2O + dTDP-4-dehydro-6-deoxy-alpha-D-glucose <=> dTDP-alpha-D-glucose | intracellular | 4.2.1.46 | Rsph17029_1794 or Rsph17029_2166 or Rsph17029_3681 or Rsph17029_4078 or MetaCyc_GHC8_4147_MONOMER | -
dTTP:alpha-D-glucose-1-phosphate thymidylyltransferase | H(+) + diphosphate(3-) + dTDP-alpha-D-glucose <=> H(+) + dTTP(3-) + alpha-D-glucose 1-phosphate(2-) | intracellular | 2.7.7.24, 2.7.7.33 | Rsph17029_4076 or MetaCyc_GHC8_4145_MONOMER | -